AGORA2 Acinetobacter baumannii WM99c: Beta-alanine metabolism
Organism: Acinetobacter baumannii WM99c
5 reactions and 10 genes.

reaction | equation | compartment | EC | gene rule | PMID
Aminobutyraldehyde Dehydrogenase | 4-Aminobutanal + H2O + NAD+ -> 4-Aminobutanoate + 2 H+ + NADH | cytosol | 1.2.1.-, 1.2.1.19, 1.2.1.3 | (ABWM_RS0114090 or ABWM_RS0102045 or ABWM_RS0115505 or ABWM_RS0102875 or ABWM_RS0109495 or ABWM_RS0119270 or ABWM_RS0112125) or ABWM_RS0118715 | -
4-Aminobutyraldehyde:nad[c]+ oxidoreductase | 4-Aminobutanal + H2O + NADP+ <-> 4-Aminobutanoate + 2 H+ + NADPH | cytosol | 1.2.1.3 | ABWM_RS0119270 or ABWM_RS0102875 or ABWM_RS0109495 or ABWM_RS0112125 or ABWM_RS0114090 or ABWM_RS0102045 or ABWM_RS0115505 | -
Aspartate 1-Decarboxylase | L-aspartate + H+ -> beta-alanine + CO2 | cytosol | 4.1.1.11, 4.1.1.15 | 945555.3.407.peg | -
B-alanine-pyruvate aminotransferase | beta-alanine + Pyruvate <-> L-alanine + 3-oxopropanoate | cytosol | 2.6.1.18 | ABWM_RS0110390 | -
Beta-Aminopropion Aldehyde:NAD+ Oxidoreductase | beta-Aminopropion aldehyde + H2O + NAD+ -> beta-alanine + 2 H+ + NADH | cytosol | - | ABWM_RS0119270 or ABWM_RS0109495 or ABWM_RS0102875 or ABWM_RS0112125 or ABWM_RS0114090 or ABWM_RS0102045 or ABWM_RS0115505 | -